Cardiolipin Biosynthesis CL(i-14:0/i-15:0/a-25:0/i-17:0) (SMP0062720, PW063675)

Organism: Homo sapiens
Category: Disease

Summary
Cardiolipin (CL) is an important component of the inner mitochondrial membrane where it constitutes about 20% of the total lipid composition. It is essential for the optimal function of numerous enzymes that are involved in mitochondrial energy metabolism. (Wikipedia) Cardiolipin biosynthesis occurs mainly in the mitochondria, but there also exists an alternative synthesis route for CDP-diacylglycerol that takes place in the endoplasmic reticulum. This second route may supplement this pathway. All membrane-localized enzymes are coloured dark green in the image. First, dihydroxyacetone phosphate (or glycerone phosphate) from glycolysis is used by the cytosolic enzyme glycerol-3-phosphate dehydrogenase [NAD(+)] to synthesize sn-glycerol 3-phosphate. Second, the mitochondrial outer membrane enzyme glycerol-3-phosphate acyltransferase esterifies an acyl-group to the sn-1 position of sn-glycerol 3-phosphate to form 1-acyl-sn-glycerol 3-phosphate (lysophosphatidic acid or LPA). Third, the enzyme 1-acyl-sn-glycerol-3-phosphate acyltransferase converts LPA into phosphatidic acid (PA or 1,2-diacyl-sn-glycerol 3-phosphate) by esterifying an acyl-group to the sn-2 position of the glycerol backbone. PA is then transferred to the inner mitochondrial membrane to continue cardiolipin synthesis. Fourth, magnesium-dependent phosphatidate cytidylyltransferase catalyzes the conversion of PA into CDP-diacylglycerol. Fifth, CDP-diacylglycerol--glycerol-3-phosphate 3-phosphatidyltransferase synthesizes phosphatidylglycerophosphate (PGP). Sixth, phosphatidylglycerophosphatase and protein-tyrosine phosphatase dephosphorylates PGP to form phosphatidylglycerol (PG). Last, cardiolipin synthase catalyzes the synthesis of cardiolipin by transferring a phosphatidyl group from a second CDP-diacylglycerol to PG. It requires a divalent metal cation cofactor. Newly synthesized cardiolipins undergo remodeling, a process carried out by the enzyme tafazzin. A mutated tafazzin gene disrupts this post-synthetic remodeling and causes Barth syndrome (BTHS), an X-linked human disease (PMID: 16973164). BTHS patients seem to lack acyl specificity and consequently, many potential cardiolipin species can exist (PMID: 16226238).

Proteins
Phosphatidate cytidylyltransferase 2 (CDS2, O95674); Cardiolipin synthase (CRLS1, Q9UJA2); CDP-diacylglycerol--glycerol-3-phosphate 3-phosphatidyltransferase, mitochondrial (PGS1, Q32NB8); Glycerol-3-phosphate acyltransferase 1, mitochondrial (GPAM, Q9HCL2); Glycerol-3-phosphate dehydrogenase [NAD(+)], cytoplasmic (GPD1, P21695); Phosphatidylglycerophosphatase and protein-tyrosine phosphatase 1 (PTPMT1, Q8WUK0); 1-acyl-sn-glycerol-3-phosphate acyltransferase epsilon (AGPAT5, Q9NUQ2)

Metabolites
CDP-DG(a-25:0/i-17:0); CDP-DG(i-14:0/i-15:0); CL(i-14:0/i-15:0/a-25:0/i-17:0); Coenzyme A; Cytidine monophosphate; Cytidine triphosphate; Dihydroxyacetone phosphate; Glycerol 3-phosphate; Hydrogen Ion; Isopentadecanoyl-CoA; Isotetradecanoyl-CoA; LPA(i-14:0/0:0); NAD; NADH; PA(i-14:0/i-15:0); PG(i-14:0/i-15:0); PGP(i-14:0/i-15:0); Phosphate; Pyrophosphate; Water

Reactions
1. NADH + Dihydroxyacetone phosphate + Hydrogen Ion => NAD + Glycerol 3-phosphate; enzyme: Glycerol-3-phosphate dehydrogenase [NAD(+)], cytoplasmic (GPD1)
2. Isotetradecanoyl-CoA + Glycerol 3-phosphate => Coenzyme A + LPA(i-14:0/0:0); enzyme: Glycerol-3-phosphate acyltransferase 1, mitochondrial (GPAM)
3. LPA(i-14:0/0:0) + Isopentadecanoyl-CoA => Coenzyme A + PA(i-14:0/i-15:0); enzyme: 1-acyl-sn-glycerol-3-phosphate acyltransferase epsilon (AGPAT5)
4. Cytidine triphosphate + PA(i-14:0/i-15:0) => CDP-DG(i-14:0/i-15:0) + Pyrophosphate; enzyme: Phosphatidate cytidylyltransferase 2 (CDS2); EC 2.7.7.41
5. CDP-DG(i-14:0/i-15:0) + Glycerol 3-phosphate => PGP(i-14:0/i-15:0) + Cytidine monophosphate; enzyme: CDP-diacylglycerol--glycerol-3-phosphate 3-phosphatidyltransferase, mitochondrial (PGS1); EC 2.7.8.5
6. PGP(i-14:0/i-15:0) + Water => PG(i-14:0/i-15:0) + Phosphate; enzyme: Phosphatidylglycerophosphatase and protein-tyrosine phosphatase 1 (PTPMT1)
7. PG(i-14:0/i-15:0) + CDP-DG(a-25:0/i-17:0) => Cytidine monophosphate + CL(i-14:0/i-15:0/a-25:0/i-17:0); enzyme: Cardiolipin synthase (CRLS1)

Linked pathways
Glycolysis via Dihydroxyacetone phosphate

References
PMID 16678169, PMID 21173190, PMID 22409430, PMID 18238778, PMID 16460752, PMID 24549054, PMID 7772607, PMID 14702039, PMID 17974005